S-(6-hydroxy-4-methylhexan-4-yl)-L-cysteinylglycine degradation in an organism or community that the file does not name
Subsystem of R_bromii_L263 (cumbof/muODE), a genome-scale metabolic model of an organism or community that the file does not name. It holds 7 reactions and 4 genes.

reaction | equation | compartment | EC | gene rule | PMID
L-Cysteine hydrogen-sulfide-lyase (deaminating; pyruvate-forming) | H2O + L-Cysteine → H+ + Pyruvate + NH3 + H2S | cytosol | 4.4.1.1 | NZ_DS480312_1_213 or NZ_DS480317_1_42 or NZ_DS480326_1_28 or NZ_DS480326_1_29 | -
L-Cystine L-Cysteine-lyase (deaminating) | H2O + L-Cystine ⇌ Pyruvate + NH3 + Thiocysteine | cytosol | 4.4.1.1 | NZ_DS480312_1_213 or NZ_DS480317_1_42 or NZ_DS480326_1_28 or NZ_DS480326_1_29 | -
Cystathionine L-homocysteine-lyase (deaminating) | H2O + Cystathionine → Pyruvate + NH3 + Homocysteine | cytosol | 4.4.1.13 | NZ_DS480312_1_213 or NZ_DS480317_1_42 or NZ_DS480326_1_28 or NZ_DS480326_1_29 | -
Selenocystathionine L-homocysteine-lyase (deaminating) | H2O + Selenocystathionine → Pyruvate + NH3 + Selenohomocysteine | cytosol | 4.4.1.13 | NZ_DS480312_1_213 or NZ_DS480317_1_42 or NZ_DS480326_1_28 or NZ_DS480326_1_29 | -
S-Alkyl-L-cysteine alkylthiol-lyase (deaminating) | H2O + H+ + S-Alkyl-L-cysteine → Pyruvate + NH3 + Alkyl thiol | cytosol | 4.4.1.13 | NZ_DS480312_1_213 or NZ_DS480317_1_42 or NZ_DS480326_1_28 or NZ_DS480326_1_29 | -
RS-CH2-CH(NH3+)COO- thiol-lyase (deaminating) | H2O + H+ + S-Aryl-L-cysteine → Pyruvate + NH3 + RSH | cytosol | 4.4.1.13 | NZ_DS480312_1_213 or NZ_DS480317_1_42 or NZ_DS480326_1_28 or NZ_DS480326_1_29 | -
L-cystathionine L-homocysteine-lyase (deaminating; pyruvate-forming) | H2O + (2R)-2-azaniumyl-4-{[(2R)-2-azaniumyl-2-carboxylatoethyl]sulfanyl}butanoate → Pyruvate + NH3 + Homocysteine | cytosol | 4.4.1.13 | NZ_DS480312_1_213 or NZ_DS480317_1_42 or NZ_DS480326_1_28 or NZ_DS480326_1_29 | -